Pathway: Degradation of aromatic compounds - Pseudarthrobacter sp. NIBRBAC000502771
KEGG pathway psni01220
Organism: Pseudarthrobacter sp. NIBRBAC000502771 (Prokaryotes > Bacteria > Actinomycetota > Pseudarthrobacter)
The steps and any description are KEGG's general ones. This genome's genes are matched to them by orthology.
Class: Pathway map

Microorganisms are known to be capable of degrading diverse chemical substances including man-made chemicals in the environment that are mostly aromatic compounds. This diagram illustrates combination patterns of reaction modules for biodegradation of aromatic compounds, consisting of three main types of ring dihydroxylation modules, followed by meta- or ortho-cleavage modules, together with an optional preprocessing module for converting methyl group to carboxyl group on the aromatic ring.

## Benzoate degradation, benzoate => catechol / methylbenzoate => methylcatechol (module M00551, complete in this genome)
(1) Benzoate => (1R,6S)-1,6-Dihydroxycyclohexa-2,4-diene-1-carboxylate. Benzoate + NADH + H+ + Oxygen <=> (1R,6S)-1,6-Dihydroxycyclohexa-2,4-diene-1-carboxylate + NAD+ (R05621, EC 1.14.12.10). Catalysed by benzoate/toluate 1,2-dioxygenase subunit alpha: benA (NIBR502771_06625); benzoate/toluate 1,2-dioxygenase subunit beta: benB (NIBR502771_06630); benzoate/toluate 1,2-dioxygenase reductase component: NIBR502771_06635.
(2) (1R,6S)-1,6-Dihydroxycyclohexa-2,4-diene-1-carboxylate => Catechol. (1R,6S)-1,6-Dihydroxycyclohexa-2,4-diene-1-carboxylate + NAD+ <=> Catechol + NADH + CO2 + H+ (R00813, EC 1.3.1.25). Catalysed by dihydroxycyclohexadiene carboxylate dehydrogenase: NIBR502771_06640.
(3) New starting compound: Toluate => cis-1,2-Dihydroxy-4-methylcyclohexa-3,5-diene-1-carboxylate. Toluate + Oxygen + NADH + H+ <=> cis-1,2-Dihydroxy-4-methylcyclohexa-3,5-diene-1-carboxylate + NAD+ (R05290, EC 1.14.12.-). Catalysed by benzoate/toluate 1,2-dioxygenase subunit alpha: benA; benzoate/toluate 1,2-dioxygenase subunit beta: benB; benzoate/toluate 1,2-dioxygenase reductase component: NIBR502771_06635.
(4) cis-1,2-Dihydroxy-4-methylcyclohexa-3,5-diene-1-carboxylate => 4-Methylcatechol. cis-1,2-Dihydroxy-4-methylcyclohexa-3,5-diene-1-carboxylate + NAD+ <=> 4-Methylcatechol + CO2 + NADH + H+ (R05292, EC 1.3.1.67). Catalysed by dihydroxycyclohexadiene carboxylate dehydrogenase: NIBR502771_06640.
(5) New starting compound: o-Toluate => 1,2-Dihydroxy-6-methylcyclohexa-3,5-dienecarboxylate. o-Toluate + Oxygen + NADH + H+ <=> 1,2-Dihydroxy-6-methylcyclohexa-3,5-dienecarboxylate + NAD+ (R05428, EC 1.14.12.-). Catalysed by benzoate/toluate 1,2-dioxygenase subunit alpha: benA; benzoate/toluate 1,2-dioxygenase subunit beta: benB; benzoate/toluate 1,2-dioxygenase reductase component: NIBR502771_06635.
(6) 1,2-Dihydroxy-6-methylcyclohexa-3,5-dienecarboxylate => 2,3-Dihydroxytoluene. 1,2-Dihydroxy-6-methylcyclohexa-3,5-dienecarboxylate + NAD+ <=> 2,3-Dihydroxytoluene + NADH + CO2 + H+ (R05314, EC 1.3.1.68). Catalysed by dihydroxycyclohexadiene carboxylate dehydrogenase: NIBR502771_06640.
(7) New starting compound: m-Methylbenzoate => 1,6-Dihydroxy-5-methylcyclohexa-2,4-dienecarboxylate. m-Methylbenzoate + NADH + Oxygen + H+ <=> 1,6-Dihydroxy-5-methylcyclohexa-2,4-dienecarboxylate + NAD+ (R05665, EC 1.14.12.-). Catalysed by benzoate/toluate 1,2-dioxygenase subunit alpha: benA; benzoate/toluate 1,2-dioxygenase subunit beta: benB; benzoate/toluate 1,2-dioxygenase reductase component: NIBR502771_06635.
(8) 1,6-Dihydroxy-5-methylcyclohexa-2,4-dienecarboxylate => 2,3-Dihydroxytoluene. 1,6-Dihydroxy-5-methylcyclohexa-2,4-dienecarboxylate + NAD+ <=> 2,3-Dihydroxytoluene + CO2 + NADH + H+ (R05309, EC 1.3.1.-). Catalysed by dihydroxycyclohexadiene carboxylate dehydrogenase: NIBR502771_06640.

## Catechol ortho-cleavage, catechol => 3-oxoadipate (module M00568, partly present)
(1) Catechol => cis,cis-Muconate. Catechol + Oxygen <=> cis,cis-Muconate (R00817, EC 1.13.11.1). Catalysed by catechol 1,2-dioxygenase: catA (NIBR502771_06620).
(2) cis,cis-Muconate => (S)-5-Oxo-2,5-dihydrofuran-2-acetate. Reaction R06989. No gene is listed for this step.
(3) (S)-5-Oxo-2,5-dihydrofuran-2-acetate <=> 2-Oxo-2,3-dihydrofuran-5-acetate (R06990, EC 5.3.3.4). Catalysed by muconolactone D-isomerase: catC (NIBR502771_06650).
(4) 2-Oxo-2,3-dihydrofuran-5-acetate => 3-Oxoadipate. 2-Oxo-2,3-dihydrofuran-5-acetate + H2O <=> 3-Oxoadipate (R02991, EC 3.1.1.24). Catalysed by 3-oxoadipate enol-lactonase: NIBR502771_05795.

## Further reactions
- Catechol => 2-Hydroxymuconate semialdehyde. Catechol + Oxygen <=> 2-Hydroxymuconate semialdehyde (R00816, EC 1.13.11.2). Catalysed by catechol 2,3-dioxygenase: NIBR502771_04375; catechol 2,3-dioxygenase: NIBR502771_13230.
- 4-Methylcatechol => 2-Hydroxy-5-methyl-cis,cis-muconic semialdehyde. 4-Methylcatechol + Oxygen <=> 2-Hydroxy-5-methyl-cis,cis-muconic semialdehyde (R05295, EC 1.13.11.2). Catalysed by catechol 2,3-dioxygenase: NIBR502771_04375; catechol 2,3-dioxygenase: NIBR502771_13230.
- trans-Cinnamate => cis-3-(3-Carboxyethenyl)-3,5-cyclohexadiene-1,2-diol. trans-Cinnamate + Oxygen + NADH + H+ <=> cis-3-(3-Carboxyethenyl)-3,5-cyclohexadiene-1,2-diol + NAD+ (R06783, EC 1.14.12.19). Catalysed by 3-phenylpropionate/trans-cinnamate dioxygenase ferredoxin reductase component: NIBR502771_19315; 3-phenylpropionate/trans-cinnamate dioxygenase ferredoxin component: NIBR502771_15225.
- p-Tolualdehyde => Toluate. p-Tolualdehyde + NADP+ + H2O <=> Toluate + NADPH + H+ (R05289, EC 1.2.1.28). Catalysed by benzaldehyde dehydrogenase (NAD): NIBR502771_19245.
- 2-Methylbenzaldehyde => o-Toluate. 2-Methylbenzaldehyde + NADP+ + H2O <=> o-Toluate + NADPH + H+ (R05663, EC 1.2.1.28). Catalysed by benzaldehyde dehydrogenase (NAD): NIBR502771_19245.
- 3-Methylbenzaldehyde => m-Methylbenzoate. 3-Methylbenzaldehyde + NADP+ + H2O <=> m-Methylbenzoate + NADPH + H+ (R05664, EC 1.2.1.28). Catalysed by benzaldehyde dehydrogenase (NAD): NIBR502771_19245.
- 2-Hydroxy-5-carboxymethylmuconate semialdehyde => 5-Carboxymethyl-2-hydroxymuconate. 2-Hydroxy-5-carboxymethylmuconate semialdehyde + NAD+ + H2O <=> 5-Carboxymethyl-2-hydroxymuconate + NADH + H+ (R04418, EC 1.2.1.60). Catalysed by 5-carboxymethyl-2-hydroxymuconic-semialdehyde dehydrogenase: hpaE (NIBR502771_07010).
- Benzaldehyde => Benzoate. Benzaldehyde + NAD+ + H2O <=> Benzoate + NADH + H+ (R01419, EC 1.2.1.28). Catalysed by benzaldehyde dehydrogenase (NAD): NIBR502771_19245.
- 4-Methylcatechol => 3-Methyl-cis,cis-hexadienedioate. 4-Methylcatechol + Oxygen <=> 3-Methyl-cis,cis-hexadienedioate (R05299, EC 1.13.11.1). Catalysed by catechol 1,2-dioxygenase: catA.
- Toluate => cis-1,2-Dihydroxy-4-methylcyclohexa-3,5-diene-1-carboxylate. Toluate + Oxygen + NADPH + H+ <=> cis-1,2-Dihydroxy-4-methylcyclohexa-3,5-diene-1-carboxylate + NADP+ (R05291, EC 1.14.12.-). Catalysed by benzoate/toluate 1,2-dioxygenase subunit alpha: benA; benzoate/toluate 1,2-dioxygenase subunit beta: benB; benzoate/toluate 1,2-dioxygenase reductase component: NIBR502771_06635.
- cis-1,2-Dihydroxy-4-methylcyclohexa-3,5-diene-1-carboxylate => 4-Methylcatechol. cis-1,2-Dihydroxy-4-methylcyclohexa-3,5-diene-1-carboxylate + NADP+ <=> 4-Methylcatechol + CO2 + NADPH + H+ (R05293, EC 1.3.1.67). Catalysed by dihydroxycyclohexadiene carboxylate dehydrogenase: NIBR502771_06640.
- 3,4-Dihydroxybenzoate => 3-Carboxy-cis,cis-muconate. 3,4-Dihydroxybenzoate + Oxygen <=> 3-Carboxy-cis,cis-muconate (R01631, EC 1.13.11.3). Catalysed by protocatechuate 3,4-dioxygenase, alpha subunit: pcaG (NIBR502771_05785); protocatechuate 3,4-dioxygenase, beta subunit: pcaH (NIBR502771_05780).
- 3-Carboxy-cis,cis-muconate => 2-Carboxy-2,5-dihydro-5-oxofuran-2-acetate. 2-Carboxy-2,5-dihydro-5-oxofuran-2-acetate <=> 3-Carboxy-cis,cis-muconate (R03307, EC 5.5.1.2). Catalysed by 3-carboxy-cis,cis-muconate cycloisomerase: NIBR502771_05790.
- 2-Carboxy-2,5-dihydro-5-oxofuran-2-acetate => 2-Oxo-2,3-dihydrofuran-5-acetate. 2-Carboxy-2,5-dihydro-5-oxofuran-2-acetate <=> 2-Oxo-2,3-dihydrofuran-5-acetate + CO2 (R03470, EC 4.1.1.44). Catalysed by 4-carboxymuconolactone decarboxylase: pcaC (NIBR502771_05800).
- 4-Hydroxybenzoate => 3,4-Dihydroxybenzoate. 4-Hydroxybenzoate + Oxygen + NADPH + H+ <=> 3,4-Dihydroxybenzoate + NADP+ + H2O (R01298, EC 1.14.13.2). Catalysed by p-hydroxybenzoate 3-monooxygenase: NIBR502771_05875.
- Benzoate => (1R,6S)-1,6-Dihydroxycyclohexa-2,4-diene-1-carboxylate. Benzoate + NADPH + H+ + Oxygen <=> (1R,6S)-1,6-Dihydroxycyclohexa-2,4-diene-1-carboxylate + NADP+ (R05622, EC 1.14.12.10). Catalysed by benzoate/toluate 1,2-dioxygenase subunit alpha: benA; benzoate/toluate 1,2-dioxygenase subunit beta: benB; benzoate/toluate 1,2-dioxygenase reductase component: NIBR502771_06635.
- 2,3-Dihydroxytoluene => 2-Hydroxy-6-keto-2,4-heptadienoate. 2,3-Dihydroxytoluene + Oxygen <=> 2-Hydroxy-6-keto-2,4-heptadienoate (R04089, EC 1.13.11.2). Catalysed by catechol 2,3-dioxygenase: NIBR502771_04375; catechol 2,3-dioxygenase: NIBR502771_13230.
- 3-Hydroxybenzaldehyde => 3-Hydroxybenzoate. 3-Hydroxybenzaldehyde + NAD+ + H2O <=> 3-Hydroxybenzoate + NADH + H+ (R07667, EC 1.2.1.28). Catalysed by benzaldehyde dehydrogenase (NAD): NIBR502771_19245.
- 3-Vinylcatechol => 2-Hydroxy-6-oxoocta-2,4,7-trienoate. 3-Vinylcatechol + Oxygen <=> 2-Hydroxy-6-oxoocta-2,4,7-trienoate (R05404, EC 1.13.11.2). Catalysed by catechol 2,3-dioxygenase: NIBR502771_04375; catechol 2,3-dioxygenase: NIBR502771_13230.
- 2-Chloromaleylacetate => 2-Maleylacetate. 2-Chloromaleylacetate + NADH <=> 2-Maleylacetate + NAD+ + Cl- (R05355, EC 1.3.1.32). Catalysed by maleylacetate reductase: NIBR502771_15865.
- Phenylpropanoate => cis-3-(Carboxy-ethyl)-3,5-cyclo-hexadiene-1,2-diol. Phenylpropanoate + Oxygen + NADH + H+ <=> cis-3-(Carboxy-ethyl)-3,5-cyclo-hexadiene-1,2-diol + NAD+ (R06782, EC 1.14.12.19). Catalysed by 3-phenylpropionate/trans-cinnamate dioxygenase ferredoxin reductase component: NIBR502771_19315; 3-phenylpropionate/trans-cinnamate dioxygenase ferredoxin component: NIBR502771_15225.
- 1-Hydroxymethylnaphthalene => 1-Naphthaldehyde. 1-Hydroxymethylnaphthalene + NAD+ <=> 1-Naphthaldehyde + NADH + H+ (R06917, EC 1.1.1.1). Catalysed by alcohol dehydrogenase, propanol-preferring: NIBR502771_01460, NIBR502771_07920, adhP (NIBR502771_10325), NIBR502771_12350.
- (2-Naphthyl)methanol => 2-Naphthaldehyde. (2-Naphthyl)methanol + NAD+ <=> 2-Naphthaldehyde + NADH + H+ (R06927, EC 1.1.1.1). Catalysed by alcohol dehydrogenase, propanol-preferring: NIBR502771_01460, NIBR502771_07920, adhP, NIBR502771_12350.
- 2-Bromomaleylacetate => 2-Maleylacetate. 2-Bromomaleylacetate + NADH + H+ <=> 2-Maleylacetate + NAD+ + Bromide (R07781, EC 1.3.1.32). Catalysed by maleylacetate reductase: NIBR502771_15865.
- 2-Fluorobenzoate => 6-Fluorocyclohexadiene-cis,cis-1,2-diol-1-carboxylate. 2-Fluorobenzoate + NADH + H+ + Oxygen <=> 6-Fluorocyclohexadiene-cis,cis-1,2-diol-1-carboxylate + NAD+ (R08101, EC 1.14.12.10). Catalysed by benzoate/toluate 1,2-dioxygenase subunit alpha: benA; benzoate/toluate 1,2-dioxygenase subunit beta: benB; benzoate/toluate 1,2-dioxygenase reductase component: NIBR502771_06635.
- 3-Fluorobenzoate => 5-Fluorocyclohexadiene-cis,cis-1,2-diol-1-carboxylate. 3-Fluorobenzoate + NADH + H+ + Oxygen <=> 5-Fluorocyclohexadiene-cis,cis-1,2-diol-1-carboxylate + NAD+ (R08109, EC 1.14.12.10). Catalysed by benzoate/toluate 1,2-dioxygenase subunit alpha: benA; benzoate/toluate 1,2-dioxygenase subunit beta: benB; benzoate/toluate 1,2-dioxygenase reductase component: NIBR502771_06635.
- 5-Fluorocyclohexadiene-cis,cis-1,2-diol-1-carboxylate => 4-Fluorocatechol. 5-Fluorocyclohexadiene-cis,cis-1,2-diol-1-carboxylate + NAD+ <=> 4-Fluorocatechol + NADH + CO2 + H+ (R08112, EC 1.3.1.25). Catalysed by dihydroxycyclohexadiene carboxylate dehydrogenase: NIBR502771_06640.
- 4-Fluorobenzoate => 4-Fluorocyclohexadiene-cis,cis-1,2-diol-1-carboxylate. 4-Fluorobenzoate + NADH + H+ + Oxygen <=> 4-Fluorocyclohexadiene-cis,cis-1,2-diol-1-carboxylate + NAD+ (R08110, EC 1.14.12.10). Catalysed by benzoate/toluate 1,2-dioxygenase subunit alpha: benA; benzoate/toluate 1,2-dioxygenase subunit beta: benB; benzoate/toluate 1,2-dioxygenase reductase component: NIBR502771_06635.
- 4-Fluorocyclohexadiene-cis,cis-1,2-diol-1-carboxylate => 4-Fluorocatechol. 4-Fluorocyclohexadiene-cis,cis-1,2-diol-1-carboxylate + NAD+ <=> 4-Fluorocatechol + NADH + CO2 + H+ (R08113, EC 1.3.1.25). Catalysed by dihydroxycyclohexadiene carboxylate dehydrogenase: NIBR502771_06640.

## Modules complete in this genome
- Benzoate degradation, benzoate => catechol / methylbenzoate => methylcatechol (M00551)
